Model Exported from COBRA Toolbox (emilpaulitz/PCM): Lightreactions (part 62 of 70)
Organism: an organism or community that the file does not name
7 reactions and 125 genes.

(continued) ATTanz_1_3G46540 and ATTanz_1_4G14150 and AtCg00070 and AtCg00080 and AtCg00220 and AtCg00270 and AtCg00300 and AtCg00550 and AtCg00560 and AtCg00570 and AtCg00580 and AtCg00690 and AtCg00700) or (ATTanz_1_CG10300 and ATTanz_1_CG10590 and ATTanz_1_CG11030 and ATTanz_1_CG11260 and ATTanz_1_1G15490 and ATTanz_1_1G42390 and ATTanz_1_1G59910 and ATTanz_1_1G70640 and ATTanz_1_2G14190 and ATTanz_1_2G29960 and ATTanz_1_3G30260 and ATTanz_1_3G46540 and ATTanz_1_4G14150 and AtCg00070 and AtCg00080 and AtCg00220 and AtCg00270 and AtCg00300 and AtCg00550 and AtCg00560 and AtCg00570 and AtCg00580 and AtCg00690 and AtCg00700) or (ATTanz_1_CG10300 and ATTanz_1_CG10590 and ATTanz_1_CG10940 and ATTanz_1_CG11350 and ATTanz_1_1G15490 and ATTanz_1_1G42390 and ATTanz_1_1G59910 and ATTanz_1_1G70640 and ATTanz_1_2G14190 and ATTanz_1_2G29960 and ATTanz_1_3G30260 and ATTanz_1_3G46540 and ATTanz_1_4G14150 and AtCg00070 and AtCg00080 and AtCg00220 and AtCg00270 and AtCg00300 and AtCg00550 and AtCg00560 and AtCg00570 and AtCg00580 and AtCg00690 and AtCg00700) or (ATTanz_1_CG10300 and ATTanz_1_CG10590 and ATTanz_1_CG10930 and ATTanz_1_CG11360 and ATTanz_1_1G15490 and ATTanz_1_1G42390 and ATTanz_1_1G59910 and ATTanz_1_1G70640 and ATTanz_1_2G14190 and ATTanz_1_2G29960 and ATTanz_1_3G30260 and ATTanz_1_3G46540 and ATTanz_1_4G14150 and AtCg00070 and AtCg00080 and AtCg00220 and AtCg00270 and AtCg00300 and AtCg00550 and AtCg00560 and AtCg00570 and AtCg00580 and AtCg00690 and AtCg00700) or (ATTanz_1_CG10190 and ATTanz_1_CG10500 and ATTanz_1_CG11040 and ATTanz_1_CG11450 and ATTanz_1_1G15490 and ATTanz_1_1G42390 and ATTanz_1_1G59910 and ATTanz_1_1G70640 and ATTanz_1_2G14190 and ATTanz_1_2G29960 and ATTanz_1_3G30260 and ATTanz_1_3G46540 and ATTanz_1_4G14150 and AtCg00070 and AtCg00080 and AtCg00220 and AtCg00270 and AtCg00300 and AtCg00550 and AtCg00560 and AtCg00570 and AtCg00580 and AtCg00690 and AtCg00700) or (ATTanz_1_CG10190 and ATTanz_1_CG10500 and ATTanz_1_CG11030 and ATTanz_1_CG11460 and ATTanz_1_1G15490 and ATTanz_1_1G42390 and ATTanz_1_1G59910 and ATTanz_1_1G70640 and ATTanz_1_2G14190 and ATTanz_1_2G29960 and ATTanz_1_3G30260 and ATTanz_1_3G46540 and ATTanz_1_4G14150 and AtCg00070 and AtCg00080 and AtCg00220 and AtCg00270 and AtCg00300 and AtCg00550 and AtCg00560 and AtCg00570 and AtCg00580 and AtCg00690 and AtCg00700) or (ATTanz_1_CG10040 and ATTanz_1_CG10540 and ATTanz_1_CG11030 and ATTanz_1_CG11570 and ATTanz_1_1G15490 and ATTanz_1_1G42390 and ATTanz_1_1G59910 and ATTanz_1_1G70640 and ATTanz_1_2G14190 and ATTanz_1_2G29960 and ATTanz_1_3G30260 and ATTanz_1_3G46540 and ATTanz_1_4G14150 and AtCg00070 and AtCg00080 and AtCg00220 and AtCg00270 and AtCg00300 and AtCg00550 and AtCg00560 and AtCg00570 and AtCg00580 and AtCg00690 and AtCg00700) or (ATTanz_1_CG10040 and ATTanz_1_CG10430 and ATTanz_1_CG11350 and ATTanz_1_CG11360 and ATTanz_1_1G15490 and ATTanz_1_1G42390 and ATTanz_1_1G59910 and ATTanz_1_1G70640 and ATTanz_1_2G14190 and ATTanz_1_2G29960 and ATTanz_1_3G30260 and ATTanz_1_3G46540 and ATTanz_1_4G14150 and AtCg00070 and AtCg00080 and AtCg00220 and AtCg00270 and AtCg00300 and AtCg00550 and AtCg00560 and AtCg00570 and AtCg00580 and AtCg00690 and AtCg00700) or (ATTanz_1_CG10040 and ATTanz_1_CG10430 and ATTanz_1_CG11260 and ATTanz_1_CG11450 and ATTanz_1_1G15490 and ATTanz_1_1G42390 and ATTanz_1_1G59910 and ATTanz_1_1G70640 and ATTanz_1_2G14190 and ATTanz_1_2G29960 and ATTanz_1_3G30260 and ATTanz_1_3G46540 and ATTanz_1_4G14150 and AtCg00070 and AtCg00080 and AtCg00220 and AtCg00270 and AtCg00300 and AtCg00550 and AtCg00560 and AtCg00570 and AtCg00580 and AtCg00690 and AtCg00700) or (ATTanz_1_CG10040 and ATTanz_1_CG10430 and ATTanz_1_CG11250 and ATTanz_1_CG11460 and ATTanz_1_1G15490 and ATTanz_1_1G42390 and ATTanz_1_1G59910 and ATTanz_1_1G70640 and ATTanz_1_2G14190 and ATTanz_1_2G29960 and ATTanz_1_3G30260 and ATTanz_1_3G46540 and ATTanz_1_4G14150 and AtCg00070 and AtCg00080 and AtCg00220 and AtCg00270 and AtCg00300 and AtCg00550 and AtCg00560 and AtCg00570 and AtCg00580 and AtCg00690 and AtCg00700) or (ATTanz_1_CG10360 and ATTanz_1_CG10500 and ATTanz_1_CG11150 and ATTanz_1_CG11160 and ATTanz_1_1G15490 and ATTanz_1_1G42390 and ATTanz_1_1G59910 and ATTanz_1_1G70640 and ATTanz_1_2G14190 and ATTanz_1_2G29960 and ATTanz_1_3G30260 and ATTanz_1_3G46540 and ATTanz_1_4G14150 and AtCg00070 and AtCg00080 and AtCg00220 and AtCg00270 and AtCg00300 and AtCg00550 and AtCg00560 and AtCg00570 and AtCg00580 and AtCg00690 and AtCg00700) or (ATTanz_1_CG10190 and ATTanz_1_CG10590 and ATTanz_1_CG11040 and ATTanz_1_CG11350 and ATTanz_1_1G15490 and ATTanz_1_1G42390 and ATTanz_1_1G59910 and ATTanz_1_1G70640 and ATTanz_1_2G14190 and ATTanz_1_2G29960 and ATTanz_1_3G30260 and ATTanz_1_3G46540 and ATTanz_1_4G14150 and AtCg00070 and AtCg00080 and AtCg00220 and AtCg00270 and AtCg00300 and AtCg00550 and AtCg00560 and AtCg00570 and AtCg00580 and AtCg00690 and AtCg00700) or (ATTanz_1_CG10190 and ATTanz_1_CG10590 and ATTanz_1_CG11030 and ATTanz_1_CG11360 and ATTanz_1_1G15490 and ATTanz_1_1G42390 and ATTanz_1_1G59910 and ATTanz_1_1G70640 and ATTanz_1_2G14190 and ATTanz_1_2G29960 and ATTanz_1_3G30260 and ATTanz_1_3G46540 and ATTanz_1_4G14150 and AtCg00070 and AtCg00080 and AtCg00220 and AtCg00270 and AtCg00300 and AtCg00550 and AtCg00560 and AtCg00570 and AtCg00580 and AtCg00690 and AtCg00700) or (ATTanz_1_CG10190 and ATTanz_1_CG10590 and ATTanz_1_CG10940 and ATTanz_1_CG11450 and ATTanz_1_1G15490 and ATTanz_1_1G42390 and ATTanz_1_1G59910 and ATTanz_1_1G70640 and ATTanz_1_2G14190 and ATTanz_1_2G29960 and ATTanz_1_3G30260 and ATTanz_1_3G46540 and ATTanz_1_4G14150 and AtCg00070 and AtCg00080 and AtCg00220 and AtCg00270 and AtCg00300 and AtCg00550 and AtCg00560 and AtCg00570 and AtCg00580 and AtCg00690 and AtCg00700) or (ATTanz_1_CG10190 and ATTanz_1_CG10590 and ATTanz_1_CG10930 and ATTanz_1_CG11460 and ATTanz_1_1G15490 and ATTanz_1_1G42390 and ATTanz_1_1G59910 and ATTanz_1_1G70640 and ATTanz_1_2G14190 and ATTanz_1_2G29960 and ATTanz_1_3G30260 and ATTanz_1_3G46540 and ATTanz_1_4G14150 and AtCg00070 and AtCg00080 and AtCg00220 and AtCg00270 and AtCg00300 and AtCg00550 and AtCg00560 and AtCg00570 and AtCg00580 and AtCg00690 and AtCg00700) or (ATTanz_1_CG10360 and ATTanz_1_CG10500 and ATTanz_1_CG10730 and ATTanz_1_CG11570 and ATTanz_1_1G15490 and ATTanz_1_1G42390 and ATTanz_1_1G59910 and ATTanz_1_1G70640 and ATTanz_1_2G14190 and ATTanz_1_2G29960 and ATTanz_1_3G30260 and ATTanz_1_3G46540 and ATTanz_1_4G14150 and AtCg00070 and AtCg00080 and AtCg00220 and AtCg00270 and AtCg00300 and AtCg00550 and AtCg00560 and AtCg00570 and AtCg00580 and AtCg00690 and AtCg00700) or (ATTanz_1_CG10110 and ATTanz_1_CG10540 and ATTanz_1_CG11250 and ATTanz_1_CG11260 and ATTanz_1_1G15490 and ATTanz_1_1G42390 and ATTanz_1_1G59910 and ATTanz_1_1G70640 and ATTanz_1_2G14190 and ATTanz_1_2G29960 and ATTanz_1_3G30260 and ATTanz_1_3G46540 and ATTanz_1_4G14150 and AtCg00070 and AtCg00080 and AtCg00220 and AtCg00270 and AtCg00300 and AtCg00550 and AtCg00560 and AtCg00570 and AtCg00580 and AtCg00690 and AtCg00700) or (ATTanz_1_CG10110 and ATTanz_1_CG10540 and ATTanz_1_CG11160 and ATTanz_1_CG11350 and ATTanz_1_1G15490 and ATTanz_1_1G42390 and ATTanz_1_1G59910 and ATTanz_1_1G70640 and ATTanz_1_2G14190 and ATTanz_1_2G29960 and ATTanz_1_3G30260 and ATTanz_1_3G46540 and ATTanz_1_4G14150 and AtCg00070 and AtCg00080 and AtCg00220 and AtCg00270 and AtCg00300 and AtCg00550 and AtCg00560 and AtCg00570 and AtCg00580 and AtCg00690 and AtCg00700) or (ATTanz_1_CG10110 and ATTanz_1_CG10540 and ATTanz_1_CG11150 and ATTanz_1_CG11360 and ATTanz_1_1G15490 and ATTanz_1_1G42390 and ATTanz_1_1G59910 and ATTanz_1_1G70640 and ATTanz_1_2G14190 and ATTanz_1_2G29960 and ATTanz_1_3G30260 and ATTanz_1_3G46540 and ATTanz_1_4G14150 and AtCg00070 and AtCg00080 and AtCg00220 and AtCg00270 and AtCg00300 and AtCg00550 and AtCg00560 and AtCg00570 and AtCg00580 and AtCg00690 and AtCg00700) or (ATTanz_1_CG10360 and ATTanz_1_CG10500 and ATTanz_1_CG11040 and ATTanz_1_CG11250 and ATTanz_1_1G15490 and ATTanz_1_1G42390 and ATTanz_1_1G59910 and ATTanz_1_1G70640 and ATTanz_1_2G14190 and ATTanz_1_2G29960 and ATTanz_1_3G30260 and ATTanz_1_3G46540 and ATTanz_1_4G14150 and AtCg00070 and AtCg00080 and AtCg00220 and AtCg00270 and AtCg00300 and AtCg00550 and AtCg00560 and AtCg00570 and AtCg00580 and AtCg00690 and AtCg00700) or (ATTanz_1_CG10360 and ATTanz_1_CG10500 and ATTanz_1_CG11030 and ATTanz_1_CG11260 and ATTanz_1_1G15490 and ATTanz_1_1G42390 and ATTanz_1_1G59910 and ATTanz_1_1G70640 and ATTanz_1_2G14190 and ATTanz_1_2G29960 and ATTanz_1_3G30260 and ATTanz_1_3G46540 and ATTanz_1_4G14150 and AtCg00070 and AtCg00080 and AtCg00220 and AtCg00270 and AtCg00300 and AtCg00550 and AtCg00560 and AtCg00570 and AtCg00580 and AtCg00690 and AtCg00700) or (ATTanz_1_CG10360 and ATTanz_1_CG10500 and ATTanz_1_CG10940 and ATTanz_1_CG11350 and ATTanz_1_1G15490 and ATTanz_1_1G42390 and ATTanz_1_1G59910 and ATTanz_1_1G70640 and ATTanz_1_2G14190 and ATTanz_1_2G29960 and ATTanz_1_3G30260 and ATTanz_1_3G46540 and ATTanz_1_4G14150 and AtCg00070 and AtCg00080 and AtCg00220 and AtCg00270 and AtCg00300 and AtCg00550 and AtCg00560 and AtCg00570 and AtCg00580 and AtCg00690 and AtCg00700) or (ATTanz_1_CG10360 and ATTanz_1_CG10500 and ATTanz_1_CG10930 and ATTanz_1_CG11360 and ATTanz_1_1G15490 and ATTanz_1_1G42390 and ATTanz_1_1G59910 and ATTanz_1_1G70640 and ATTanz_1_2G14190 and ATTanz_1_2G29960 and ATTanz_1_3G30260 and ATTanz_1_3G46540 and ATTanz_1_4G14150 and AtCg00070 and AtCg00080 and AtCg00220 and AtCg00270 and AtCg00300 and AtCg00550 and AtCg00560 and AtCg00570 and AtCg00580 and AtCg00690 and AtCg00700) or (ATTanz_1_CG10300 and ATTanz_1_CG10540 and ATTanz_1_CG11150 and ATTanz_1_CG11160 and ATTanz_1_1G15490 and ATTanz_1_1G42390 and ATTanz_1_1G59910 and ATTanz_1_1G70640 and ATTanz_1_2G14190 and ATTanz_1_2G29960 and ATTanz_1_3G30260 and ATTanz_1_3G46540 and ATTanz_1_4G14150 and AtCg00070 and AtCg00080 and AtCg00220 and AtCg00270 and AtCg00300 and AtCg00550 and AtCg00560 and AtCg00570 and AtCg00580 and AtCg00690 and AtCg00700) or (ATTanz_1_CG10110 and ATTanz_1_CG10540 and ATTanz_1_CG10930 and ATTanz_1_CG11570 and ATTanz_1_1G15490 and ATTanz_1_1G42390 and ATTanz_1_1G59910 and ATTanz_1_1G70640 and ATTanz_1_2G14190 and ATTanz_1_2G29960 and ATTanz_1_3G30260 and ATTanz_1_3G46540 and ATTanz_1_4G14150 and AtCg00070 and AtCg00080 and AtCg00220 and AtCg00270 and AtCg00300 and AtCg00550 and AtCg00560 and AtCg00570 and AtCg00580 and AtCg00690 and AtCg00700) or (ATTanz_1_CG10110 and ATTanz_1_CG10430 and ATTanz_1_CG11260 and ATTanz_1_CG11350 and ATTanz_1_1G15490 and ATTanz_1_1G42390 and ATTanz_1_1G59910 and ATTanz_1_1G70640 and ATTanz_1_2G14190 and ATTanz_1_2G29960 and ATTanz_1_3G30260 and ATTanz_1_3G46540 and ATTanz_1_4G14150 and AtCg00070 and AtCg00080 and AtCg00220 and AtCg00270 and AtCg00300 and AtCg00550 and AtCg00560 and AtCg00570 and AtCg00580 and AtCg00690 and AtCg00700) or (ATTanz_1_CG10110 and ATTanz_1_CG10430 and ATTanz_1_CG11250 and ATTanz_1_CG11360 and ATTanz_1_1G15490 and ATTanz_1_1G42390 and ATTanz_1_1G59910 and ATTanz_1_1G70640 and ATTanz_1_2G14190 and ATTanz_1_2G29960 and ATTanz_1_3G30260 and ATTanz_1_3G46540 and ATTanz_1_4G14150 and AtCg00070 and AtCg00080 and AtCg00220 and AtCg00270 and AtCg00300 and AtCg00550 and AtCg00560 and AtCg00570 and AtCg00580 and AtCg00690 and AtCg00700) or (ATTanz_1_CG10110 and ATTanz_1_CG10430 and ATTanz_1_CG11160 and ATTanz_1_CG11450 and ATTanz_1_1G15490 and ATTanz_1_1G42390 and ATTanz_1_1G59910 and ATTanz_1_1G70640 and ATTanz_1_2G14190 and ATTanz_1_2G29960 and ATTanz_1_3G30260 and ATTanz_1_3G46540 and ATTanz_1_4G14150 and AtCg00070 and AtCg00080 and AtCg00220 and AtCg00270 and AtCg00300 and AtCg00550 and AtCg00560 and AtCg00570 and AtCg00580 and AtCg00690 and AtCg00700) or (ATTanz_1_CG10110 and ATTanz_1_CG10430 and ATTanz_1_CG11150 and ATTanz_1_CG11460 and ATTanz_1_1G15490 and ATTanz_1_1G42390 and ATTanz_1_1G59910 and ATTanz_1_1G70640 and ATTanz_1_2G14190 and ATTanz_1_2G29960 and ATTanz_1_3G30260 and ATTanz_1_3G46540 and ATTanz_1_4G14150 and AtCg00070 and AtCg00080 and AtCg00220 and AtCg00270 and AtCg00300 and AtCg00550 and AtCg00560 and AtCg00570 and AtCg00580 and AtCg00690 and AtCg00700) or (ATTanz_1_CG10040 and ATTanz_1_CG10500 and ATTanz_1_CG11260 and ATTanz_1_CG11350 and ATTanz_1_1G15490 and ATTanz_1_1G42390 and ATTanz_1_1G59910 and ATTanz_1_1G70640 and ATTanz_1_2G14190 and ATTanz_1_2G29960 and ATTanz_1_3G30260 and ATTanz_1_3G46540 and ATTanz_1_4G14150 and AtCg00070 and AtCg00080 and AtCg00220 and AtCg00270 and AtCg00300 and AtCg00550 and AtCg00560 and AtCg00570 and AtCg00580 and AtCg00690 and AtCg00700) or (ATTanz_1_CG10040 and ATTanz_1_CG10500 and ATTanz_1_CG11250 and ATTanz_1_CG11360 and ATTanz_1_1G15490 and ATTanz_1_1G42390 and ATTanz_1_1G59910 and ATTanz_1_1G70640 and ATTanz_1_2G14190 and ATTanz_1_2G29960 and ATTanz_1_3G30260 and ATTanz_1_3G46540 and ATTanz_1_4G14150 and AtCg00070 and AtCg00080 and AtCg00220 and AtCg00270 and AtCg00300 and AtCg00550 and AtCg00560 and AtCg00570 and AtCg00580 and AtCg00690 and AtCg00700) or (ATTanz_1_CG10040 and ATTanz_1_CG10500 and ATTanz_1_CG11160 and ATTanz_1_CG11450 and ATTanz_1_1G15490 and ATTanz_1_1G42390 and ATTanz_1_1G59910 and ATTanz_1_1G70640 and ATTanz_1_2G14190 and ATTanz_1_2G29960 and ATTanz_1_3G30260 and ATTanz_1_3G46540 and ATTanz_1_4G14150 and AtCg00070 and AtCg00080 and AtCg00220 and AtCg00270 and AtCg00300 and AtCg00550 and AtCg00560 and AtCg00570 and AtCg00580 and AtCg00690 and AtCg00700) or (ATTanz_1_CG10040 and ATTanz_1_CG10500 and ATTanz_1_CG11150 and ATTanz_1_CG11460 and ATTanz_1_1G15490 and ATTanz_1_1G42390 and ATTanz_1_1G59910 and ATTanz_1_1G70640 and ATTanz_1_2G14190 and ATTanz_1_2G29960 and ATTanz_1_3G30260 and ATTanz_1_3G46540 and ATTanz_1_4G14150 and AtCg00070 and AtCg00080 and AtCg00220 and AtCg00270 and AtCg00300 and AtCg00550 and AtCg00560 and AtCg00570 and AtCg00580 and AtCg00690 and AtCg00700) or (ATTanz_1_CG10360 and ATTanz_1_CG10590 and ATTanz_1_CG11040 and ATTanz_1_CG11150 and ATTanz_1_1G15490 and ATTanz_1_1G42390 and ATTanz_1_1G59910 and ATTanz_1_1G70640 and ATTanz_1_2G14190 and ATTanz_1_2G29960 and ATTanz_1_3G30260 and ATTanz_1_3G46540 and ATTanz_1_4G14150 and AtCg00070 and AtCg00080 and AtCg00220 and AtCg00270 and AtCg00300 and AtCg00550 and AtCg00560 and AtCg00570 and AtCg00580 and AtCg00690 and AtCg00700) or (ATTanz_1_CG10360 and ATTanz_1_CG10590 and ATTanz_1_CG11030 and ATTanz_1_CG11160 and ATTanz_1_1G15490 and ATTanz_1_1G42390 and ATTanz_1_1G59910 and ATTanz_1_1G70640 and ATTanz_1_2G14190 and ATTanz_1_2G29960 and ATTanz_1_3G30260 and ATTanz_1_3G46540 and ATTanz_1_4G14150 and AtCg00070 and AtCg00080 and AtCg00220 and AtCg00270 and AtCg00300 and AtCg00550 and AtCg00560 and AtCg00570 and AtCg00580 and AtCg00690 and AtCg00700) or (ATTanz_1_CG10360 and ATTanz_1_CG10590 and ATTanz_1_CG10940 and ATTanz_1_CG11250 and ATTanz_1_1G15490 and ATTanz_1_1G42390 and ATTanz_1_1G59910 and ATTanz_1_1G70640 and ATTanz_1_2G14190 and ATTanz_1_2G29960 and ATTanz_1_3G30260 and ATTanz_1_3G46540 and ATTanz_1_4G14150 and AtCg00070 and AtCg00080 and AtCg00220 and AtCg00270 and AtCg00300 and AtCg00550 and AtCg00560 and AtCg00570 and AtCg00580 and AtCg00690 and AtCg00700) or (ATTanz_1_CG10360 and ATTanz_1_CG10590 and ATTanz_1_CG10930 and ATTanz_1_CG11260 and ATTanz_1_1G15490 and ATTanz_1_1G42390 and ATTanz_1_1G59910 and ATTanz_1_1G70640 and ATTanz_1_2G14190 and ATTanz_1_2G29960 and ATTanz_1_3G30260 and ATTanz_1_3G46540 and ATTanz_1_4G14150 and AtCg00070 and AtCg00080 and AtCg00220 and AtCg00270 and AtCg00300 and AtCg00550 and AtCg00560 and AtCg00570 and AtCg00580 and AtCg00690 and AtCg00700) or (ATTanz_1_CG10360 and ATTanz_1_CG10590 and ATTanz_1_CG10730 and ATTanz_1_CG11460 and ATTanz_1_1G15490 and ATTanz_1_1G42390 and ATTanz_1_1G59910 and ATTanz_1_1G70640 and ATTanz_1_2G14190 and ATTanz_1_2G29960 and ATTanz_1_3G30260 and ATTanz_1_3G46540 and ATTanz_1_4G14150 and AtCg00070 and AtCg00080 and AtCg00220 and AtCg00270 and AtCg00300 and AtCg00550 and AtCg00560 and AtCg00570 and AtCg00580 and AtCg00690 and AtCg00700) or (ATTanz_1_CG10300 and ATTanz_1_CG10540 and ATTanz_1_CG10730 and ATTanz_1_CG11570 and ATTanz_1_1G15490 and ATTanz_1_1G42390 and ATTanz_1_1G59910 and ATTanz_1_1G70640 and ATTanz_1_2G14190 and ATTanz_1_2G29960 and ATTanz_1_3G30260 and ATTanz_1_3G46540 and ATTanz_1_4G14150 and AtCg00070 and AtCg00080 and AtCg00220 and AtCg00270 and AtCg00300 and AtCg00550 and AtCg00560 and AtCg00570 and AtCg00580 and AtCg00690 and AtCg00700) or (ATTanz_1_CG10300 and ATTanz_1_CG10430 and ATTanz_1_CG11160 and ATTanz_1_CG11250 and ATTanz_1_1G15490 and ATTanz_1_1G42390 and ATTanz_1_1G59910 and ATTanz_1_1G70640 and ATTanz_1_2G14190 and ATTanz_1_2G29960 and ATTanz_1_3G30260 and ATTanz_1_3G46540 and ATTanz_1_4G14150 and AtCg00070 and AtCg00080 and AtCg00220 and AtCg00270 and AtCg00300 and AtCg00550 and AtCg00560 and AtCg00570 and AtCg00580 and AtCg00690 and AtCg00700) or (ATTanz_1_CG10300 and ATTanz_1_CG10430 and ATTanz_1_CG11150 and ATTanz_1_CG11260 and ATTanz_1_1G15490 and ATTanz_1_1G42390 and ATTanz_1_1G59910 and ATTanz_1_1G70640 and ATTanz_1_2G14190 and ATTanz_1_2G29960 and ATTanz_1_3G30260 and ATTanz_1_3G46540 and ATTanz_1_4G14150 and AtCg00070 and AtCg00080 and AtCg00220 and AtCg00270 and AtCg00300 and AtCg00550 and AtCg00560 and AtCg00570 and AtCg00580 and AtCg00690 and AtCg00700) or (ATTanz_1_CG10190 and ATTanz_1_CG10540 and ATTanz_1_CG11160 and ATTanz_1_CG11250 and ATTanz_1_1G15490 and ATTanz_1_1G42390 and ATTanz_1_1G59910 and ATTanz_1_1G70640 and ATTanz_1_2G14190 and ATTanz_1_2G29960 and ATTanz_1_3G30260 and ATTanz_1_3G46540 and ATTanz_1_4G14150 and AtCg00070 and AtCg00080 and AtCg00220 and AtCg00270 and AtCg00300 and AtCg00550 and AtCg00560 and AtCg00570 and AtCg00580 and AtCg00690 and AtCg00700) or (ATTanz_1_CG10190 and ATTanz_1_CG10540 and ATTanz_1_CG11150 and ATTanz_1_CG11260 and ATTanz_1_1G15490 and ATTanz_1_1G42390 and ATTanz_1_1G59910 and ATTanz_1_1G70640 and ATTanz_1_2G14190 and ATTanz_1_2G29960 and ATTanz_1_3G30260 and ATTanz_1_3G46540 and ATTanz_1_4G14150 and AtCg00070 and AtCg00080 and AtCg00220 and AtCg00270 and AtCg00300 and AtCg00550 and AtCg00560 and AtCg00570 and AtCg00580 and AtCg00690 and AtCg00700) or (ATTanz_1_CG10110 and ATTanz_1_CG10540 and ATTanz_1_CG11040 and ATTanz_1_CG11450 and ATTanz_1_1G15490 and ATTanz_1_1G42390 and ATTanz_1_1G59910 and ATTanz_1_1G70640 and ATTanz_1_2G14190 and ATTanz_1_2G29960 and ATTanz_1_3G30260 and ATTanz_1_3G46540 and ATTanz_1_4G14150 and AtCg00070 and AtCg00080 and AtCg00220 and AtCg00270 and AtCg00300 and AtCg00550 and AtCg00560 and AtCg00570 and AtCg00580 and AtCg00690 and AtCg00700) or (ATTanz_1_CG10110 and ATTanz_1_CG10540 and ATTanz_1_CG11030 and ATTanz_1_CG11460 and ATTanz_1_1G15490 and ATTanz_1_1G42390 and ATTanz_1_1G59910 and ATTanz_1_1G70640 and ATTanz_1_2G14190 and ATTanz_1_2G29960 and ATTanz_1_3G30260 and ATTanz_1_3G46540 and ATTanz_1_4G14150 and AtCg00070 and AtCg00080 and AtCg00220 and AtCg00270 and AtCg00300 and AtCg00550 and AtCg00560 and AtCg00570 and AtCg00580 and AtCg00690 and AtCg00700) or (ATTanz_1_CG10110 and ATTanz_1_CG10430 and ATTanz_1_CG11030 and ATTanz_1_CG11570 and ATTanz_1_1G15490 and ATTanz_1_1G42390 and ATTanz_1_1G59910 and ATTanz_1_1G70640 and ATTanz_1_2G14190 and ATTanz_1_2G29960 and ATTanz_1_3G30260 and ATTanz_1_3G46540 and ATTanz_1_4G14150 and AtCg00070 and AtCg00080 and AtCg00220 and AtCg00270 and AtCg00300 and AtCg00550 and AtCg00560 and AtCg00570 and AtCg00580 and AtCg00690 and AtCg00700) or (ATTanz_1_CG10040 and ATTanz_1_CG10590 and ATTanz_1_CG11250 and ATTanz_1_CG11260 and ATTanz_1_1G15490 and ATTanz_1_1G42390 and ATTanz_1_1G59910 and ATTanz_1_1G70640 and ATTanz_1_2G14190 and ATTanz_1_2G29960 and ATTanz_1_3G30260 and ATTanz_1_3G46540 and ATTanz_1_4G14150 and AtCg00070 and AtCg00080 and AtCg00220 and AtCg00270 and AtCg00300 and AtCg00550 and AtCg00560 and AtCg00570 and AtCg00580 and AtCg00690 and AtCg00700) or (ATTanz_1_CG10040 and ATTanz_1_CG10590 and ATTanz_1_CG11160 and ATTanz_1_CG11350 and ATTanz_1_1G15490 and ATTanz_1_1G42390 and ATTanz_1_1G59910 and ATTanz_1_1G70640 and ATTanz_1_2G14190 and ATTanz_1_2G29960 and ATTanz_1_3G30260 and ATTanz_1_3G46540 and ATTanz_1_4G14150 and AtCg00070 and AtCg00080 and AtCg00220 and AtCg00270 and AtCg00300 and AtCg00550 and AtCg00560 and AtCg00570 and AtCg00580 and AtCg00690 and AtCg00700) or (ATTanz_1_CG10040 and ATTanz_1_CG10590 and ATTanz_1_CG11150 and ATTanz_1_CG11360 and ATTanz_1_1G15490 and ATTanz_1_1G42390 and ATTanz_1_1G59910 and ATTanz_1_1G70640 and ATTanz_1_2G14190 and ATTanz_1_2G29960 and ATTanz_1_3G30260 and ATTanz_1_3G46540 and ATTanz_1_4G14150 and AtCg00070 and AtCg00080 and AtCg00220 and AtCg00270 and AtCg00300 and AtCg00550 and AtCg00560 and AtCg00570 and AtCg00580 and AtCg00690 and AtCg00700) or (ATTanz_1_CG10040 and ATTanz_1_CG10500 and ATTanz_1_CG11030 and ATTanz_1_CG11570 and ATTanz_1_1G15490 and ATTanz_1_1G42390 and ATTanz_1_1G59910 and ATTanz_1_1G70640 and ATTanz_1_2G14190 and ATTanz_1_2G29960 and ATTanz_1_3G30260 and ATTanz_1_3G46540 and ATTanz_1_4G14150 and AtCg00070 and AtCg00080 and AtCg00220 and AtCg00270 and AtCg00300 and AtCg00550 and AtCg00560 and AtCg00570 and AtCg00580 and AtCg00690 and AtCg00700) or (ATTanz_1_CG10300 and ATTanz_1_CG10540 and ATTanz_1_CG11040 and ATTanz_1_CG11250 and ATTanz_1_1G15490 and ATTanz_1_1G42390 and ATTanz_1_1G59910 and ATTanz_1_1G70640 and ATTanz_1_2G14190 and ATTanz_1_2G29960 and ATTanz_1_3G30260 and ATTanz_1_3G46540 and ATTanz_1_4G14150 and AtCg00070 and AtCg00080 and AtCg00220 and AtCg00270 and AtCg00300 and AtCg00550 and AtCg00560 and AtCg00570 and AtCg00580 and AtCg00690 and AtCg00700) or (ATTanz_1_CG10300 and ATTanz_1_CG10540 and ATTanz_1_CG11030 and ATTanz_1_CG11260 and ATTanz_1_1G15490 and ATTanz_1_1G42390 and ATTanz_1_1G59910 and ATTanz_1_1G70640 and ATTanz_1_2G14190 and ATTanz_1_2G29960 and ATTanz_1_3G30260 and ATTanz_1_3G46540 and ATTanz_1_4G14150 and AtCg00070 and AtCg00080 and AtCg00220 and AtCg00270 and AtCg00300 and AtCg00550 and AtCg00560 and AtCg00570 and AtCg00580 and AtCg00690 and AtCg00700) or (ATTanz_1_CG10300 and ATTanz_1_CG10540 and ATTanz_1_CG10940 and ATTanz_1_CG11350 and ATTanz_1_1G15490 and ATTanz_1_1G42390 and ATTanz_1_1G59910 and ATTanz_1_1G70640 and ATTanz_1_2G14190 and ATTanz_1_2G29960 and ATTanz_1_3G30260 and ATTanz_1_3G46540 and ATTanz_1_4G14150 and AtCg00070 and AtCg00080 and AtCg00220 and AtCg00270 and AtCg00300 and AtCg00550 and AtCg00560 and AtCg00570 and AtCg00580 and AtCg00690 and AtCg00700) or (ATTanz_1_CG10300 and ATTanz_1_CG10540 and ATTanz_1_CG10930 and ATTanz_1_CG11360 and ATTanz_1_1G15490 and ATTanz_1_1G42390 and ATTanz_1_1G59910 and ATTanz_1_1G70640 and ATTanz_1_2G14190 and ATTanz_1_2G29960 and ATTanz_1_3G30260 and ATTanz_1_3G46540 and ATTanz_1_4G14150 and AtCg00070 and AtCg00080 and AtCg00220 and AtCg00270 and AtCg00300 and AtCg00550 and AtCg00560 and AtCg00570 and AtCg00580 and AtCg00690 and AtCg00700) or (ATTanz_1_CG10190 and ATTanz_1_CG10430 and ATTanz_1_CG11250 and ATTanz_1_CG11260 and ATTanz_1_1G15490 and ATTanz_1_1G42390 and ATTanz_1_1G59910 and ATTanz_1_1G70640 and ATTanz_1_2G14190 and ATTanz_1_2G29960 and ATTanz_1_3G30260 and ATTanz_1_3G46540 and ATTanz_1_4G14150 and AtCg00070 and AtCg00080 and AtCg00220 and AtCg00270 and AtCg00300 and AtCg00550 and AtCg00560 and AtCg00570 and AtCg00580 and AtCg00690 and AtCg00700) or (ATTanz_1_CG10190 and ATTanz_1_CG10430 and ATTanz_1_CG11160 and ATTanz_1_CG11350 and ATTanz_1_1G15490 and ATTanz_1_1G42390 and ATTanz_1_1G59910 and ATTanz_1_1G70640 and ATTanz_1_2G14190 and ATTanz_1_2G29960 and ATTanz_1_3G30260 and ATTanz_1_3G46540 and ATTanz_1_4G14150 and AtCg00070 and AtCg00080 and AtCg00220 and AtCg00270 and AtCg00300 and AtCg00550 and AtCg00560 and AtCg00570 and AtCg00580 and AtCg00690 and AtCg00700) or (ATTanz_1_CG10190 and ATTanz_1_CG10430 and ATTanz_1_CG11150 and ATTanz_1_CG11360 and ATTanz_1_1G15490 and ATTanz_1_1G42390 and ATTanz_1_1G59910 and ATTanz_1_1G70640 and ATTanz_1_2G14190 and ATTanz_1_2G29960 and ATTanz_1_3G30260 and ATTanz_1_3G46540 and ATTanz_1_4G14150 and AtCg00070 and AtCg00080 and AtCg00220 and AtCg00270 and AtCg00300 and AtCg00550 and AtCg00560 and AtCg00570 and AtCg00580 and AtCg00690 and AtCg00700) or (ATTanz_1_CG10040 and ATTanz_1_CG10590 and ATTanz_1_CG10930 and ATTanz_1_CG11570 and ATTanz_1_1G15490 and ATTanz_1_1G42390 and ATTanz_1_1G59910 and ATTanz_1_1G70640 and ATTanz_1_2G14190 and ATTanz_1_2G29960 and ATTanz_1_3G30260 and ATTanz_1_3G46540 and ATTanz_1_4G14150 and AtCg00070 and AtCg00080 and AtCg00220 and AtCg00270 and AtCg00300 and AtCg00550 and AtCg00560 and AtCg00570 and AtCg00580 and AtCg00690 and AtCg00700) or (ATTanz_1_CG10300 and ATTanz_1_CG10430 and ATTanz_1_CG11040 and ATTanz_1_CG11350 and ATTanz_1_1G15490 and ATTanz_1_1G42390 and ATTanz_1_1G59910 and ATTanz_1_1G70640 and ATTanz_1_2G14190 and ATTanz_1_2G29960 and ATTanz_1_3G30260 and ATTanz_1_3G46540 and ATTanz_1_4G14150 and AtCg00070 and AtCg00080 and AtCg00220 and AtCg00270 and AtCg00300 and AtCg00550 and AtCg00560 and AtCg00570 and AtCg00580 and AtCg00690 and AtCg00700) or (ATTanz_1_CG10300 and ATTanz_1_CG10430 and ATTanz_1_CG11030 and ATTanz_1_CG11360 and ATTanz_1_1G15490 and ATTanz_1_1G42390 and ATTanz_1_1G59910 and ATTanz_1_1G70640 and ATTanz_1_2G14190 and ATTanz_1_2G29960 and ATTanz_1_3G30260 and ATTanz_1_3G46540 and ATTanz_1_4G14150 and AtCg00070 and AtCg00080 and AtCg00220 and AtCg00270 and AtCg00300 and AtCg00550 and AtCg00560 and AtCg00570 and AtCg00580 and AtCg00690 and AtCg00700) or (ATTanz_1_CG10300 and ATTanz_1_CG10430 and ATTanz_1_CG10940 and ATTanz_1_CG11450 and ATTanz_1_1G15490 and ATTanz_1_1G42390 and ATTanz_1_1G59910 and ATTanz_1_1G70640 and ATTanz_1_2G14190 and ATTanz_1_2G29960 and ATTanz_1_3G30260 and ATTanz_1_3G46540 and ATTanz_1_4G14150 and AtCg00070 and AtCg00080 and AtCg00220 and AtCg00270 and AtCg00300 and AtCg00550 and AtCg00560 and AtCg00570 and AtCg00580 and AtCg00690 and AtCg00700) or (ATTanz_1_CG10300 and ATTanz_1_CG10430 and ATTanz_1_CG10930 and ATTanz_1_CG11460 and ATTanz_1_1G15490 and ATTanz_1_1G42390 and ATTanz_1_1G59910 and ATTanz_1_1G70640 and ATTanz_1_2G14190 and ATTanz_1_2G29960 and ATTanz_1_3G30260 and ATTanz_1_3G46540 and ATTanz_1_4G14150 and AtCg00070 and AtCg00080 and AtCg00220 and AtCg00270 and AtCg00300 and AtCg00550 and AtCg00560 and AtCg00570 and AtCg00580 and AtCg00690 and AtCg00700) or (ATTanz_1_CG10190 and ATTanz_1_CG10540 and ATTanz_1_CG11040 and ATTanz_1_CG11350 and ATTanz_1_1G15490 and ATTanz_1_1G42390 and ATTanz_1_1G59910 and ATTanz_1_1G70640 and ATTanz_1_2G14190 and ATTanz_1_2G29960 and ATTanz_1_3G30260 and ATTanz_1_3G46540 and ATTanz_1_4G14150 and AtCg00070 and AtCg00080 and AtCg00220 and AtCg00270 and AtCg00300 and AtCg00550 and AtCg00560 and AtCg00570 and AtCg00580 and AtCg00690 and AtCg00700) or (ATTanz_1_CG10190 and ATTanz_1_CG10540 and ATTanz_1_CG11030 and ATTanz_1_CG11360 and ATTanz_1_1G15490 and ATTanz_1_1G42390 and ATTanz_1_1G59910 and ATTanz_1_1G70640 and ATTanz_1_2G14190 and ATTanz_1_2G29960 and ATTanz_1_3G30260 and ATTanz_1_3G46540 and ATTanz_1_4G14150 and AtCg00070 and AtCg00080 and AtCg00220 and AtCg00270 and AtCg00300 and AtCg00550 and AtCg00560 and AtCg00570 and AtCg00580 and AtCg00690 and AtCg00700) or (ATTanz_1_CG10190 and ATTanz_1_CG10540 and ATTanz_1_CG10940 and ATTanz_1_CG11450 and ATTanz_1_1G15490 and ATTanz_1_1G42390 and ATTanz_1_1G59910 and ATTanz_1_1G70640 and ATTanz_1_2G14190 and ATTanz_1_2G29960 and ATTanz_1_3G30260 and ATTanz_1_3G46540 and ATTanz_1_4G14150 and AtCg00070 and AtCg00080 and AtCg00220 and AtCg00270 and AtCg00300 and AtCg00550 and AtCg00560 and AtCg00570 and AtCg00580 and AtCg00690 and AtCg00700) or (ATTanz_1_CG10190 and ATTanz_1_CG10540 and ATTanz_1_CG10930 and ATTanz_1_CG11460 and ATTanz_1_1G15490 and ATTanz_1_1G42390 and ATTanz_1_1G59910 and ATTanz_1_1G70640 and ATTanz_1_2G14190 and ATTanz_1_2G29960 and ATTanz_1_3G30260 and ATTanz_1_3G46540 and ATTanz_1_4G14150 and AtCg00070 and AtCg00080 and AtCg00220 and AtCg00270 and AtCg00300 and AtCg00550 and AtCg00560 and AtCg00570 and AtCg00580 and AtCg00690 and AtCg00700) or (ATTanz_1_CG10190 and ATTanz_1_CG10430 and ATTanz_1_CG10930 and ATTanz_1_CG11570 and ATTanz_1_1G15490 and ATTanz_1_1G42390 and ATTanz_1_1G59910 and ATTanz_1_1G70640 and ATTanz_1_2G14190 and ATTanz_1_2G29960 and ATTanz_1_3G30260 and ATTanz_1_3G46540 and ATTanz_1_4G14150 and AtCg00070 and AtCg00080 and AtCg00220 and AtCg00270 and AtCg00300 and AtCg00550 and AtCg00560 and AtCg00570 and AtCg00580 and AtCg00690 and AtCg00700) or (ATTanz_1_CG10110 and ATTanz_1_CG10500 and ATTanz_1_CG11250 and ATTanz_1_CG11260 and ATTanz_1_1G15490 and ATTanz_1_1G42390 and ATTanz_1_1G59910 and ATTanz_1_1G70640 and ATTanz_1_2G14190 and ATTanz_1_2G29960 and ATTanz_1_3G30260 and ATTanz_1_3G46540 and ATTanz_1_4G14150 and AtCg00070 and AtCg00080 and AtCg00220 and AtCg00270 and AtCg00300 and AtCg00550 and AtCg00560 and AtCg00570 and AtCg00580 and AtCg00690 and AtCg00700) or (ATTanz_1_CG10110 and ATTanz_1_CG10500 and ATTanz_1_CG11160 and ATTanz_1_CG11350 and ATTanz_1_1G15490 and ATTanz_1_1G42390 and ATTanz_1_1G59910 and ATTanz_1_1G70640 and ATTanz_1_2G14190 and ATTanz_1_2G29960 and ATTanz_1_3G30260 and ATTanz_1_3G46540 and ATTanz_1_4G14150 and AtCg00070 and AtCg00080 and AtCg00220 and AtCg00270 and AtCg00300 and AtCg00550 and AtCg00560 and AtCg00570 and AtCg00580 and AtCg00690 and AtCg00700) or (ATTanz_1_CG10110 and ATTanz_1_CG10500 and ATTanz_1_CG11150 and ATTanz_1_CG11360 and ATTanz_1_1G15490 and ATTanz_1_1G42390 and ATTanz_1_1G59910 and ATTanz_1_1G70640 and ATTanz_1_2G14190 and ATTanz_1_2G29960 and ATTanz_1_3G30260 and ATTanz_1_3G46540 and ATTanz_1_4G14150 and AtCg00070 and AtCg00080 and AtCg00220 and AtCg00270 and AtCg00300 and AtCg00550 and AtCg00560 and AtCg00570 and AtCg00580 and AtCg00690 and AtCg00700) or (ATTanz_1_CG10040 and ATTanz_1_CG10590 and ATTanz_1_CG11040 and ATTanz_1_CG11450 and ATTanz_1_1G15490 and ATTanz_1_1G42390 and ATTanz_1_1G59910 and ATTanz_1_1G70640 and ATTanz_1_2G14190 and ATTanz_1_2G29960 and ATTanz_1_3G30260 and ATTanz_1_3G46540 and